Nucleotide salvage pathway in Yersinia enterocolitica subsp. enterocolitica 8081
Subsystem of AGORA 1.03 Yersinia enterocolitica subsp. enterocolitica 8081, a genome-scale metabolic model of Yersinia enterocolitica subsp. enterocolitica 8081. It holds 4 reactions and 4 genes.

- Adenine + 5-Phospho-alpha-D-ribose 1-diphosphate → AMP + Diphosphate in the cytosol. Adenine Phosphoribosyltransferase (EC 2.4.2.7, 2.4.2.8), encoded by g.26596.CDS.3402.
- Guanine + 5-Phospho-alpha-D-ribose 1-diphosphate → GMP + Diphosphate in the cytosol. Guanine Phosphoribosyltransferase (EC 2.4.2.22, 2.4.2.7, 2.4.2.8), encoded by g.26596.CDS.890 or g.26596.CDS.3404.
- Hypoxanthine + 5-Phospho-alpha-D-ribose 1-diphosphate → IMP + Diphosphate in the cytosol. Hypoxanthine Phosphoribosyltransferase (Hypoxanthine) (EC 2.4.2.8), encoded by g.26596.CDS.890.
- 5-Phospho-alpha-D-ribose 1-diphosphate + uracil → Diphosphate + UMP in the cytosol. uracil phosphoribosyltransferase (EC 2.4.2.9), encoded by g.26596.CDS.1151 and unknown gene.